Meiosis - yeast in Yarrowia lipolytica
Subsystem of v4.1.2 (Halion1/dFBA-Y.lipo), a genome-scale metabolic model of Yarrowia lipolytica. It holds 5 reactions and 4 genes.

1. adenylate cyclase (y000147), EC 4.6.1.1
   ATP -> 3',5'-cyclic AMP + diphosphate  (cytoplasm)
   Genes: YALI0B18759g
   Note: Reaction included due to orthology with S. cerevisiae gene, added by getModelFromHomology

2. D-fructose transport (y001134)
   D-fructose [extracellular] + H+ [extracellular] -> D-fructose [cytoplasm] + H+ [cytoplasm]
   Genes: YALI0F19184g
   Note: Reaction included due to orthology and bidirectional BLAST with S. cerevisiae gene, added by getModelFromHomology

3. D-galactose transport (y001135)
   D-galactose [extracellular] + H+ [extracellular] -> D-galactose [cytoplasm] + H+ [cytoplasm]
   Genes: YALI0F19184g
   Note: Reaction included due to orthology and bidirectional BLAST with S. cerevisiae gene, added by getModelFromHomology

4. D-mannose transport (y001139)
   D-mannose [extracellular] + H+ [extracellular] -> D-mannose [cytoplasm] + H+ [cytoplasm]
   Genes: YALI0F19184g
   Note: Reaction included due to orthology and bidirectional BLAST with S. cerevisiae gene, added by getModelFromHomology

5. glucose transport (y001166)
   D-glucose [extracellular] -> D-glucose [cytoplasm]
   Genes: YALI0A14212g or YALI0B00396g or YALI0F19184g
   Evidence: PMID 10618490

Genes: YALI0B18759g, YALI0F19184g, YALI0A14212g, YALI0B00396g